One subsystem of 128944.3 (emmamglass/ProbioticsAndWomensHealth), a genome-scale metabolic model of Aerococcus urinaehominis: 7 reactions and 1 gene.
The model file names no subsystems; reactions are grouped by the subsystem or pathway that their identifiers have in BiGG, VMH, KEGG or MetaCyc, so a group may be only a fragment of its pathway.
Gene identifiers with a prefix, such as dex:HWD60_13890, appear to be sequence matches in KEGG and can belong to other species.

- (S)-Hydroxyoctanoyl-CoA ⇌ (2E)-Octenoyl-CoA + H2O in the cytosol. Enoyl-Coa Hydratase (C8:0) (EC 4.2.1.17, 4.2.1.74), encoded by dex:HWD60_13890.
- (S)-Hydroxyhexanoyl-CoA ⇌ (2E)-Hexenoyl-CoA + H2O in the cytosol. Enoyl-Coa Hydratase (C6:0) (EC 4.2.1.-, 4.2.1.17, 4.2.1.74), encoded by dex:HWD60_13890.
- (S)-3-Hydroxytetradecanoyl-CoA ⇌ (2E)-Tetradecenoyl-CoA + H2O in the cytosol. Enoyl-Coa Hydratase (C14:0) (EC 4.2.1.17, 4.2.1.74), encoded by dex:HWD60_13890.
- (S)-3-Hydroxydodecanoyl-CoA ⇌ (2E)-Dodecenoyl-CoA + H2O in the cytosol. Enoyl-Coa Hydratase (C12:0) (EC 4.2.1.17, 4.2.1.74), encoded by dex:HWD60_13890.
- (S)-Hydroxydecanoyl-CoA ⇌ (2E)-Decenoyl-CoA + H2O in the cytosol. Enoyl-Coa Hydratase (C10:0) (EC 4.2.1.17, 4.2.1.74), encoded by dex:HWD60_13890.
- (S)-3-Hydroxyacyl-CoA ⇌ trans-2-Enoyl-CoA + H2O in the cytosol. (3S)-3-Hydroxyacyl-CoA hydro-lyase (EC 4.2.1.-, 4.2.1.134, 4.2.1.17), encoded by dex:HWD60_13890.
- (S)-3-Hydroxyhexadecanoyl-CoA ⇌ (2E)-Hexadecenoyl-CoA + H2O in the cytosol. Enoyl-Coa Hydratase (C16:0) (EC 4.2.1.17, 4.2.1.74), encoded by dex:HWD60_13890.

Subsystem: Fatty acid elongation